Reactions with no subsystem in an organism or community that the file does not name (part 12 of 16)
Subsystem of metaCyc (sthiele/pyasp), a genome-scale metabolic model of an organism or community that the file does not name. It holds 3270 reactions.

2177. UBIQUINOL-OX-RXN
   a ubiquinol-8 oxidoreductase: + a cytochrome b: <-> a ubiquinone-8 oxidoreductase: + a reduced cytochrome b:  (CCO-CYTOSOL)

2178. CYTD-OX-RXN
   a reduced cytochrome d: + 2 H+: H + oxygen: O2 <-> a cytochrome d: + H2O: H2O  (CCO-CYTOSOL)

2179. BmCYP106A2 (RXN-11240)
   progesterone: C21H30O2 + reduced ferredoxin: + oxygen: O2 <-> 15-beta-hydroxyprogesterone: C21H30O3 + oxidized ferredoxin: + H2O: H2O  (CCO-CYTOSOL)

2180. 1-alkyl-sn-glycerol,tetrahydrobiopterin:oxygen oxidoreductase (GLYCERYL-ETHER-MONOOXYGENASE-RXN)
   tetrahydrobiopterin: C9H15N5O3 + oxygen: O2 + 1-alkyl-sn-glycerol: C3H7O3R <-> dihydrobiopterin: C9H13N5O3 + H2O: H2O + 1-hydroxyalkyl-sn-glycerol: C3H7O4R  (CCO-CYTOSOL)

2181. (S)-2-hydroxy-2-phenylacetate,tetrahydrobiopterin:oxygen oxidoreductase (4-hydroxylating) (MANDELATE-4-MONOOXYGENASE-RXN)
   (S)-mandelate: C8H7O3 + tetrahydrobiopterin: C9H15N5O3 + oxygen: O2 <-> (S)-4-hydroxymandelate: C8H7O4 + dihydrobiopterin: C9H13N5O3 + H2O: H2O  (CCO-CYTOSOL)

2182. 1.10.3.7-RXN (_1.10.3.7-RXN)
   oxygen: O2 + 2 sulochrin: C17H16O7 <-> 2 H2O: H2O + 2 (+)-bisdechlorogeodin: C17H14O7  (CCO-CYTOSOL)

2183. 1.10.3.8-RXN (_1.10.3.8-RXN)
   2 sulochrin: C17H16O7 + oxygen: O2 <-> 2 (-)-bisdechlorogeodin: C17H14O7 + 2 H2O: H2O  (CCO-CYTOSOL)

2184. 1.21.3.1-RXN (_1.21.3.1-RXN)
   oxygen: O2 + N-[(5S)-5-amino-5-carboxypentanoyl]-L-cysteinyl-D-valine: C14H24N3O6S <-> 2 H2O: H2O + isopenicillin N: C14H20N3O6S  (CCO-CYTOSOL)

2185. 5.1.1.17-RXN (_5.1.1.17-RXN)
   isopenicillin N: C14H20N3O6S <-> penicillin N: C14H20N3O6S  (CCO-CYTOSOL)

2186. 1.6.6.12-RXN (_1.6.6.12-RXN)
   4-dimethylaminophenylazobenzene: C14H15N3 + NADP+: C21H25N7O17P3 + H2O: H2O <-> 4-(dimethylamino)phenylazoxybenzene: C14H15N3O + NADPH: C21H26N7O17P3 + H+: H  (CCO-CYTOSOL)

2187. 1.6.4.9-RXN (_1.6.4.9-RXN)
   2 L-gamma-glutamylcysteine: C8H13N2O5S + NADP+: C21H25N7O17P3 <-> H+: H + bis-gamma-glutamylcystine: C16H24N4O10S2 + NADPH: C21H26N7O17P3  (CCO-CYTOSOL)

2188. 1.8.1.12-RXN (_1.8.1.12-RXN)
   NADP+: C21H25N7O17P3 + trypanothione: C27H50N9O10S2 <-> H+: H + NADPH: C21H26N7O17P3 + trypanothione disulfide: C27H48N9O10S2  (CCO-CYTOSOL)

2189. 1.7.1.9-RXN (_1.7.1.9-RXN)
   4-hydroxyaminoquinoline-N-oxide: C9H8N2O2 + 2 NAD(P)+: + H2O: H2O <-> 4-nitroquinoline-N-oxide: C9H6N2O3 + 2 NAD(P)H: HNAD(P)+ + 2 H+: H  (CCO-CYTOSOL)

2190. 1.7.1.12-RXN (_1.7.1.12-RXN)
   H2O: H2O + NAD(P)+: + 2-acetamidofluorene: C15H13NO <-> NAD(P)H: HNAD(P)+ + N-hydroxy-2-acetamidofluorene: C15H13NO2  (CCO-CYTOSOL)

2191. 1.6.4.4-RXN (_1.6.4.4-RXN)
   a protein dithiol: H2R1Protein2R2R3S2 + NAD(P)+: <-> a protein disulfide: R1Protein2R2R3S2 + NAD(P)H: HNAD(P)+ + H+: H  (CCO-CYTOSOL)

2192. 1.8.1.15-RXN (_1.8.1.15-RXN)
   mycothione: C34H58N4O24S2 + NAD(P)H: HNAD(P)+ + H+: H <-> 2 mycothiol: C17H30N2O12S + NAD(P)+:  (CCO-CYTOSOL)

2193. 2.4.2.31-RXN (_2.4.2.31-RXN)
   L-arginine: C6H15N4O2 + NAD(P)+: <-> a protein-Nw-(ADP-D-ribosyl)-L-arginine: C22H34N10O15Protein2P2 + nicotinamide: C6H6N2O  (CCO-CYTOSOL)

2194. 2.4.2.37-RXN (_2.4.2.37-RXN)
   a dinitrogen reductase: + NAD+: C21H26N7O14P2 <-> ADP-D-ribosyl-(dinitrogen reductase): C15H22N5O13ProteinP2 + nicotinamide: C6H6N2O  (CCO-CYTOSOL)

2195. NAD+:poly(adenosine diphosphate D-ribose)ADP-D-ribosyltransferase (NAD+-ADP-RIBOSYLTRANSFERASE-RXN)
   a ADP-D-ribosyl acceptor: + NAD+: C21H26N7O14P2 <-> a ADP-D-ribosyl acceptor: + nicotinamide: C6H6N2O + H+: H  (CCO-CYTOSOL)

2196. ADP-ribosyltransferase (RXN-11372)
   H+: H + diphthamide in eEF-2: C13H22N5O2eEF-22 + NAD+: C21H26N7O14P2 <-> ADP-ribosyl diphthamide: C28H42N10O15eEF-22P2 + nicotinamide: C6H6N2O  (CCO-CYTOSOL)

2197. 2.7.1.160-RXN (_2.7.1.160-RXN)
   a 2'-phospho-[ligated tRNA]: + NAD+: C21H26N7O14P2 <-> an uncharged tRNA: + ADP ribose 1'',2''-phosphate: C15H19N5O16P3 + nicotinamide: C6H6N2O + H2O: H2O  (CCO-CYTOSOL)

2198. 1.8.3.5-RXN (_1.8.3.5-RXN)
   H2O: H2O + oxygen: O2 + S-prenyl-L-cysteine: C8H15NO2S <-> 3-methyl-2-butenal: C5H8O + hydrogen peroxide: H2O2 + L-cysteine: C3H7NO2S  (CCO-CYTOSOL)

2199. RXN-11446
   dopamine quinone: C8H10NO2 + L-cysteine: C3H7NO2S <-> 5-S-cysteinyl dopamine: C11H17N2O4S  (CCO-CYTOSOL)

2200. RXN-8918
   L-cysteine: C3H7NO2S + cyclopropene: C3H4 <-> allylcysteine: C6H11NO2S  (CCO-CYTOSOL)

2201. RXN1F-13
   indole-3-carboxaldehyde: C9H7NO + L-cysteine: C3H7NO2S <-> indole-S-cysteine-adduct: C12H14N2O3S  (CCO-CYTOSOL)

2202. 1.8.4.4-RXN (_1.8.4.4-RXN)
   L-cystine: C6H12N2O4S2 + 2 glutathione: C10H16N3O6S <-> glutathione disulfide: C20H30N6O12S2 + 2 L-cysteine: C3H7NO2S  (CCO-CYTOSOL)

2203. 2.5.1.65-RXN (_2.5.1.65-RXN)
   3-phospho-L-serine: C3H6NO6P + hydrogen sulfide: H2S <-> L-cysteine: C3H7NO2S + phosphate: HO4P  (CCO-CYTOSOL)

2204. L-cysteine:tRNA sulfurtransferase (TRNA-S-TRANSFERASE-RXN)
   'activated' tRNA: + L-cysteine: C3H7NO2S <-> L-serine: C3H7NO3 + tRNA containing a thionucleotide:  (CCO-CYTOSOL)

2205. 3.1.4.13-RXN (_3.1.4.13-RXN)
   H2O: H2O + serine phosphoethanolamine: C5H13N2O6P <-> H+: H + phosphoryl-ethanolamine: C2H7NO4P + L-serine: C3H7NO3  (CCO-CYTOSOL)

2206. 2.7.7.14-RXN (_2.7.7.14-RXN)
   H+: H + phosphoryl-ethanolamine: C2H7NO4P + CTP: C9H12N3O14P3 <-> CDP-ethanolamine: C11H19N4O11P2 + diphosphate: HO7P2  (CCO-CYTOSOL)

2207. 2.7.7.11-RXN (_2.7.7.11-RXN)
   H+: H + alpha-D-xylose 1-phosphate: C5H9O8P + UTP: C9H11N2O15P3 <-> UDP-alpha-D-xylose: C14H20N2O16P2 + diphosphate: HO7P2  (CCO-CYTOSOL)

2208. 2.7.7.13-RXN (_2.7.7.13-RXN)
   H+: H + alpha-D-mannose 1-phosphate: C6H11O9P + GTP: C10H12N5O14P3 <-> GDP-alpha-D-mannose: C16H23N5O16P2 + diphosphate: HO7P2  (CCO-CYTOSOL)

2209. 2.4.1.132-RXN (_2.4.1.132-RXN)
   GDP-alpha-D-mannose: C16H23N5O16P2 + a lipid-linked oligosaccharide: <-> a lipid-linked alpha(1->3)-D-mannosyl-D-mannose-oligosaccharide:  (CCO-CYTOSOL)

2210. 2.4.1.232-RXN (_2.4.1.232-RXN)
   GDP-alpha-D-mannose: C16H23N5O16P2 + a lipid-linked oligosaccharide: <-> a lipid-linked alpha(1->6)-D-mannosyl-D-mannose-oligosaccharide:  (CCO-CYTOSOL)

2211. 2.7.7.28-RXN (_2.7.7.28-RXN)
   a nucleoside triphosphate: C5H8O13RP3 + an alpha-D-aldose-1-phosphate: C6H11O9P <-> diphosphate: HO7P2 + an NDP-hexose: C11H21O15RP2  (CCO-CYTOSOL)

2212. 2.7.7.30-RXN (_2.7.7.30-RXN)
   H+: H + beta-L-fucose 1-phosphate: C6H11O8P + GTP: C10H12N5O14P3 <-> GDP-L-fucose: C16H23N5O15P2 + diphosphate: HO7P2  (CCO-CYTOSOL)

2213. 2.7.7.33-RXN (_2.7.7.33-RXN)
   H+: H + alpha-D-glucose 1-phosphate: C6H11O9P + CTP: C9H12N3O14P3 <-> CDP-D-glucose: C15H23N3O16P2 + diphosphate: HO7P2  (CCO-CYTOSOL)

2214. 2.7.7.34-RXN (_2.7.7.34-RXN)
   H+: H + alpha-D-glucose 1-phosphate: C6H11O9P + GTP: C10H12N5O14P3 <-> GDP-alpha-D-glucose: C16H23N5O16P2 + diphosphate: HO7P2  (CCO-CYTOSOL)

2215. GDPglucose glucohydrolase (GDP-GLUCOSIDASE-RXN)
   GDP-alpha-D-glucose: C16H23N5O16P2 + H2O: H2O <-> H+: H + beta-D-glucose: C6H12O6 + GDP: C10H12N5O11P2  (CCO-CYTOSOL)

2216. 3.6.5.1-RXN (_3.6.5.1-RXN)
   GTP: C10H12N5O14P3 + H2O: H2O <-> H+: H + GDP: C10H12N5O11P2 + phosphate: HO4P  (CCO-CYTOSOL)

2217. 3.6.5.2-RXN (_3.6.5.2-RXN)
   GTP: C10H12N5O14P3 + H2O: H2O <-> H+: H + GDP: C10H12N5O11P2 + phosphate: HO4P  (CCO-CYTOSOL)

2218. 3.6.5.3-RXN (_3.6.5.3-RXN)
   GTP: C10H12N5O14P3 + H2O: H2O <-> H+: H + GDP: C10H12N5O11P2 + phosphate: HO4P  (CCO-CYTOSOL)

2219. 3.6.5.4-RXN (_3.6.5.4-RXN)
   GTP: C10H12N5O14P3 + H2O: H2O <-> H+: H + GDP: C10H12N5O11P2 + phosphate: HO4P  (CCO-CYTOSOL)

2220. 3.6.5.5-RXN (_3.6.5.5-RXN)
   GTP: C10H12N5O14P3 + H2O: H2O <-> H+: H + GDP: C10H12N5O11P2 + phosphate: HO4P  (CCO-CYTOSOL)

2221. 3.6.5.6-RXN (_3.6.5.6-RXN)
   GTP: C10H12N5O14P3 + H2O: H2O <-> H+: H + GDP: C10H12N5O11P2 + phosphate: HO4P  (CCO-CYTOSOL)

2222. NADH:hyponitrite oxidoreductase (HYPONITRITE-REDUCTASE-RXN)
   2 hydroxylamine: H3NO + 2 NAD+: C21H26N7O14P2 <-> 2 H+: H + hyponitrous acid: H2N2O2 + 2 NADH: C21H27N7O14P2  (CCO-CYTOSOL)

2223. RXN0-5375
   2 H+: H + methyl red: C15H14N3O2 + 2 NADH: C21H27N7O14P2 <-> anthranilate: C7H6NO2 + N,N'-dimethyl-p-phenylenediamine: C8H12N2 + 2 NAD+: C21H26N7O14P2  (CCO-CYTOSOL)

2224. 1.8.1.4-RXN (_1.8.1.4-RXN)
   protein N6-(dihydrolipoyl)lysine: + NAD+: C21H26N7O14P2 <-> protein N6-(lipoyl)lysine: + NADH: C21H27N7O14P2 + H+: H  (CCO-CYTOSOL)

2225. NADH:asparagusate oxidoreductase (ASPARAGUSATE-REDUCTASE-NADH-RXN)
   3-mercapto-2-mercaptomethylpropanoate: C4H7O2S2 + NAD+: C21H26N7O14P2 <-> H+: H + asparagusate: C4H5O2S2 + NADH: C21H27N7O14P2  (CCO-CYTOSOL)

2226. Dihydrolipoamide:NAD+ oxidoreductase (DIHYDLIPOXN-RXN)
   dihydrolipoamide: C8H17NOS2 + NAD+: C21H26N7O14P2 <-> H+: H + lipoamide: C8H15NOS2 + NADH: C21H27N7O14P2  (CCO-CYTOSOL)

2227. RXN0-5248
   NAD+: C21H26N7O14P2 + H+: H + 2 e-: <-> NADH: C21H27N7O14P2  (CCO-CYTOSOL)

2228. 2.1.2.8-RXN (_2.1.2.8-RXN)
   dCMP: C9H12N3O7P + H2O: H2O + 5,10-methylene-THF: C20H23N7O6 <-> 2 H+: H + 2'-deoxy-5-hydroxymethylcytidine-5'-phosphate: C10H14N3O8P + tetrahydrofolate: C19H21N7O6  (CCO-CYTOSOL)

2229. 3-CH3-2-OXOBUTANOATE-OH-CH3-XFER-RXN (_3-CH3-2-OXOBUTANOATE-OH-CH3-XFER-RXN)
   5,10-methylene-THF: C20H23N7O6 + 2-oxoisovalerate: C5H7O3 + H2O: H2O <-> 2 H+: H + 2-dehydropantoate: C6H9O4 + tetrahydrofolate: C19H21N7O6  (CCO-CYTOSOL)

2230. 2.4.1.104-RXN (_2.4.1.104-RXN)
   UDP-D-glucose: C15H24N2O17P2 + 7,8-dihydroxycoumarin: C9H6O4 <-> H+: H + daphnin: C15H16O9 + UDP: C9H11N2O12P2  (CCO-CYTOSOL)

2231. 2.4.1.111-RXN (_2.4.1.111-RXN)
   UDP-D-glucose: C15H24N2O17P2 + coniferyl alcohol: C10H12O3 <-> H+: H + coniferin: C16H22O8 + UDP: C9H11N2O12P2  (CCO-CYTOSOL)

2232. 2.4.1.114-RXN (_2.4.1.114-RXN)
   UDP-D-glucose: C15H24N2O17P2 + 2-coumarate: C9H7O3 <-> H+: H + trans-beta-D-Glucosyl-2-hydroxycinnamate: C15H17O8 + UDP: C9H11N2O12P2  (CCO-CYTOSOL)

2233. 2.4.1.122-RXN (_2.4.1.122-RXN)
   N-acetyl-D-galactosamine-[glycoprotein]: C8H14NO6a glycoprotein + UDP-D-galactose: C15H22N2O17P2 <-> beta-D-galactosyl-1,3-N-acetyl-D-galactosaminyl-[glycoprotein]: C14H24NO11a glycoprotein + H+: H + UDP: C9H11N2O12P2  (CCO-CYTOSOL)

2234. 2.4.1.123-RXN (_2.4.1.123-RXN)
   myo-inositol: C6H12O6 + UDP-D-galactose: C15H22N2O17P2 <-> H+: H + galactinol: C12H22O11 + UDP: C9H11N2O12P2  (CCO-CYTOSOL)

2235. 2.4.1.67-RXN (_2.4.1.67-RXN)
   galactinol: C12H22O11 + raffinose: C18H32O16 <-> myo-inositol: C6H12O6 + stachyose: C24H42O21  (CCO-CYTOSOL)

2236. RXN-8282
   raffinose: C18H32O16 + D-galactosylononitol: C13H24O11 <-> stachyose: C24H42O21 + D-ononitol: C7H14O6  (CCO-CYTOSOL)

2237. 2.4.1.82-RXN (_2.4.1.82-RXN)
   galactinol: C12H22O11 + sucrose: C12H22O11 <-> myo-inositol: C6H12O6 + raffinose: C18H32O16  (CCO-CYTOSOL)

2238. 2.4.1.166-RXN (_2.4.1.166-RXN)
   2 raffinose: C18H32O16 <-> sucrose: C12H22O11 + 1F-alpha-D-Galactosylraffinose: C24H42O21  (CCO-CYTOSOL)

2239. 2.4.1.167-RXN (_2.4.1.167-RXN)
   sucrose: C12H22O11 + UDP-D-galactose: C15H22N2O17P2 <-> H+: H + 6F-alpha-D-galactosylsucrose: C18H32O16 + UDP: C9H11N2O12P2  (CCO-CYTOSOL)

2240. 2.4.1.124-RXN (_2.4.1.124-RXN)
   beta-D-galactosyl-1,4-N-acetyl-beta-D-glucosamine: C14H25NO11 + UDP-D-galactose: C15H22N2O17P2 <-> H+: H + alpha-D-galactosyl-(1,3)-beta-D-galactosyl-(1,4)-N-acetyl-D-glucosamine: C20H35NO16 + UDP: C9H11N2O12P2  (CCO-CYTOSOL)

2241. 2.4.1.126-RXN (_2.4.1.126-RXN)
   UDP-D-glucose: C15H24N2O17P2 + 4-coumarate: C9H7O3 <-> H+: H + 4-O-beta-D-glucosyl-4-hydroxycinnamate: C15H17O8 + UDP: C9H11N2O12P2  (CCO-CYTOSOL)

2242. 2.4.1.127-RXN (_2.4.1.127-RXN)
   UDP-D-glucose: C15H24N2O17P2 + (-)-menthol: C10H20O <-> H+: H + (-)-menthyl O-beta-D-glucoside: C16H30O6 + UDP: C9H11N2O12P2  (CCO-CYTOSOL)

2243. 2.4.1.133-RXN (_2.4.1.133-RXN)
   O-beta-D-xylosyl-[core protein]: C9H14N2O7Protein2 + UDP-D-galactose: C15H22N2O17P2 <-> beta-D-galactosyl-(1->4)-beta-D-xylosyl-[core protein]: C15H24N2O12Protein2 + H+: H + UDP: C9H11N2O12P2  (CCO-CYTOSOL)

2244. 2.4.1.134-RXN (_2.4.1.134-RXN)
   beta-D-galactosyl-(1->4)-beta-D-xylosyl-[core protein]: C15H24N2O12Protein2 + UDP-D-galactose: C15H22N2O17P2 <-> beta-D-galactosyl-(1->3)-beta-D-galactosyl-(1->4)-beta-D-xylosyl-[core protein]: C21H34N2O17Protein2 + UDP: C9H11N2O12P2  (CCO-CYTOSOL)

2245. 2.4.1.135-RXN (_2.4.1.135-RXN)
   UDP-D-glucuronate: C15H19N2O18P2 + beta-D-galactosyl-(1->3)-beta-D-galactosyl-(1->4)-beta-D-xylosyl-[core protein]: C21H34N2O17Protein2 <-> UDP: C9H11N2O12P2 + beta-D-glucuronosyl-(1->3)-beta-D-galactosyl-(1->3)-beta-D-galactosyl-(1->4)-beta-D-xylosyl-[core protein]: C27H41N2O23Protein2  (CCO-CYTOSOL)

2246. 2.4.1.223-RXN (_2.4.1.223-RXN)
   beta-D-glucuronosyl-(1->3)-beta-D-galactosyl-(1->3)-beta-D-galactosyl-(1->4)-beta-D-xylosyl-[core protein]: C27H41N2O23Protein2 + UDP-alpha-N-acetyl-D-glucosamine: C17H25N3O17P2 <-> alpha-N-acetyl-D-glucosaminyl-(1->4)-beta-D-glucuronosyl-(1->3)-beta-D-galactosyl-(1->3)-beta-D-galactosyl-(1->4)-beta-D-xylosyl-core protein: C35H54N3O28Protein2 + H+: H + UDP: C9H11N2O12P2  (CCO-CYTOSOL)

2247. 2.4.1.138-RXN (_2.4.1.138-RXN)
   1,3-alpha-D-mannosyl-1,2-alpha-D-mannosyl-1,2-alpha-D-mannosyl-D-mannose: C24H42O21 + UDP-alpha-N-acetyl-D-glucosamine: C17H25N3O17P2 <-> H+: H + 1,3-alpha-D-mannosyl-1,2-(N-acetyl-alpha-D-glucosaminyl-alpha-D-mannosyl)-1,2-alpha-D-mannosyl-D-mannose: C32H55NO26 + UDP: C9H11N2O12P2  (CCO-CYTOSOL)

2248. 2.4.1.147-RXN (_2.4.1.147-RXN)
   an N-acetyl-D-galactosalaminyl-[glycoprotein]: C8H14NO6a glycoprotein + UDP-alpha-N-acetyl-D-glucosamine: C17H25N3O17P2 <-> N-acetyl-beta-D-glucosaminyl-1,3-N-acetyl-D-galactosaminyl-[glycoprotein]: C16H27N2O11a glycoprotein + H+: H + UDP: C9H11N2O12P2  (CCO-CYTOSOL)

2249. 2.4.1.148-RXN (_2.4.1.148-RXN)
   N-acetyl-beta-D-glucosaminyl-1,3-N-acetyl-D-galactosaminyl-[glycoprotein]: C16H27N2O11a glycoprotein + UDP-alpha-N-acetyl-D-glucosamine: C17H25N3O17P2 <-> N-acetyl-beta-D-glucosaminyl-1,6-(N-acetyl-beta-D-glucosaminyl-1,3)-N-acetyl-D-galactosaminyl-[glycoprotein]: C24H40N3O16a glycoprotein + H+: H + UDP: C9H11N2O12P2  (CCO-CYTOSOL)

2250. 2.4.1.149-RXN (_2.4.1.149-RXN)
   beta-D-galactosyl-1,4-N-acetyl-beta-D-glucosaminyl-[glycoprotein]: C14H24NO11a glycoprotein + UDP-alpha-N-acetyl-D-glucosamine: C17H25N3O17P2 <-> N-acetyl-beta-D-glucosaminyl-1,3-beta-D-galactosyl-1,4-N-acetyl-D-glucosaminyl-[glycoprotein]: C22H37N2O16a glycoprotein + H+: H + UDP: C9H11N2O12P2  (CCO-CYTOSOL)

2251. 2.4.1.150-RXN (_2.4.1.150-RXN)
   beta-D-galactosyl-1,4-N-acetyl-beta-D-glucosaminyl-[glycoprotein]: C14H24NO11a glycoprotein + UDP-alpha-N-acetyl-D-glucosamine: C17H25N3O17P2 <-> N-acetyl-beta-D-glucosaminyl-1,6-beta-D-galactosyl-1,4-N-acetyl-D-glucosaminyl-[glycoprotein]: C22H37N2O16a glycoprotein + H+: H + UDP: C9H11N2O12P2  (CCO-CYTOSOL)

2252. 2.4.1.151-RXN (_2.4.1.151-RXN)
   beta-D-galactosyl-1,4-N-acetyl-beta-D-glucosaminyl-[glycoprotein]: C14H24NO11a glycoprotein + UDP-D-galactose: C15H22N2O17P2 <-> alpha-D-galactosyl-(1,3)-beta-D-galactosyl-(1,4)-N-acetyl-D-glucosaminyl-[glycoprotein]: C20H34NO16a glycoprotein + H+: H + UDP: C9H11N2O12P2  (CCO-CYTOSOL)

2253. 2.4.1.155-RXN (_2.4.1.155-RXN)
   6-(2-[N-acetyl-beta-D-glucosaminyl]-alpha-D-mannosyl)-beta-D-mannosyl-[glycoprotein]: C20H34NO16a glycoprotein + UDP-alpha-N-acetyl-D-glucosamine: C17H25N3O17P2 <-> 6-(2,6-bis[N-acetyl-beta-D-glucosaminyl]-alpha-D-mannosyl)-beta-D-mannosyl-[glycoprotein]: C28H47N2O21a glycoprotein + H+: H + UDP: C9H11N2O12P2  (CCO-CYTOSOL)

2254. 2.4.1.160-RXN (_2.4.1.160-RXN)
   UDP-D-glucose: C15H24N2O17P2 + pyridoxine: C8H11NO3 <-> H+: H + 5'-O-beta-D-glucosylpyridoxine: C14H21NO8 + UDP: C9H11N2O12P2  (CCO-CYTOSOL)

2255. 2.4.1.163-RXN (_2.4.1.163-RXN)
   beta-D-galactosyl-1,4-N-acetyl-beta-D-glucosaminyl-1,3-beta-D-galactosyl-1,4-beta-D-glucosylceramide: C45H79N2O23R + UDP-alpha-N-acetyl-D-glucosamine: C17H25N3O17P2 <-> H+: H + N-acetyl-D-glucosaminyl-1,3-beta-D-galactosyl-1,4-N-acetyl-beta-D-glucosaminyl-1,3-beta-D-galactosyl-1,4-beta-D-glucosyceramide: C53H92N3O28R + UDP: C9H11N2O12P2  (CCO-CYTOSOL)

2256. 2.4.1.164-RXN (_2.4.1.164-RXN)
   beta-D-galactosyl-1,4-N-acetyl-beta-D-glucosaminyl-1,3-beta-D-galactosyl-1,4-beta-D-glucosylceramide: C45H79N2O23R + UDP-alpha-N-acetyl-D-glucosamine: C17H25N3O17P2 <-> H+: H + N-acetyl-D-glucosaminyl-1,6-beta-D-galactosyl-1,4-N-acetyl-beta-D-glucosaminyl-1,3-beta-D-galactosyl-1,4 beta-D-glucosylceramide: C53H92N3O28R + UDP: C9H11N2O12P2  (CCO-CYTOSOL)

2257. 2.4.1.165-RXN (_2.4.1.165-RXN)
   UDP-N-acetyl-D-galactosamine: C17H25N3O17P2 + N-acetylneuraminyl-2,3-alpha-D-galactosyl-1,4-beta-D-glucosylceramide: C42H73N2O21R <-> H+: H + UDP: C9H11N2O12P2 + N-acetyl-beta-D-galactosaminyl-1,4-(N-acetyl-alpha-neuraminyl-2,3)-alpha-D-galactosyl-1,4-beta-D-glucosylceramide: C50H86N3O26R  (CCO-CYTOSOL)

2258. 2.4.1.171-RXN (_2.4.1.171-RXN)
   UDP-D-glucose: C15H24N2O17P2 + methylazoxymethanol: C2H6N2O2 <-> H+: H + UDP: C9H11N2O12P2 + cycasin: C8H16N2O7  (CCO-CYTOSOL)

2259. 2.4.1.174-RXN (_2.4.1.174-RXN)
   D-glucuronyl-1,3-beta-D-galactosylproteoglycan: C12H19O12R + UDP-N-acetyl-D-galactosamine: C17H25N3O17P2 <-> N-acetyl-D-galactosaminyl-1,4-beta-D-glucuronyl-1,3-beta-D-galactosyl-[proteoglycan]: C20H32NO17R + H+: H + UDP: C9H11N2O12P2  (CCO-CYTOSOL)

2260. 2.4.1.175-RXN (_2.4.1.175-RXN)
   beta-D-glucuronosyl-[chondroitin/dermatan]: C6H9O7chondroitin sulfate + UDP-N-acetyl-D-galactosamine: C17H25N3O17P2 <-> N-acetyl-beta-D-galactosaminide-[chondroitin/dermatan]: C8H14NO6chondroitin + H+: H + UDP: C9H11N2O12P2  (CCO-CYTOSOL)

2261. 2.4.1.226-RXN (_2.4.1.226-RXN)
   N-acetyl-beta-D-galactosaminide-[chondroitin/dermatan]: C8H14NO6chondroitin + UDP-D-glucuronate: C15H19N2O18P2 <-> beta-D-glucuronosyl-[chondroitin/dermatan]: C6H9O7chondroitin sulfate + UDP: C9H11N2O12P2  (CCO-CYTOSOL)

2262. 2.4.1.112-RXN (_2.4.1.112-RXN)
   UDP-D-glucose: C15H24N2O17P2 + a protein: <-> alpha-D-glucosyl-protein: C6H11O6Protein + UDP: C9H11N2O12P2  (CCO-CYTOSOL)

2263. 2.4.1.116-RXN (_2.4.1.116-RXN)
   UDP-D-glucose: C15H24N2O17P2 + a cyanidin-3-O-rutinoside: <-> UDP: C9H11N2O12P2 + a cyanidin-3-O-rutinosie-5-O-beta-D-glucoside:  (CCO-CYTOSOL)

2264. 2.4.1.143-RXN (_2.4.1.143-RXN)
   UDP-alpha-N-acetyl-D-glucosamine: C17H25N3O17P2 + 6-(alpha-D-mannosyl)-beta-D-mannosyl-R: C12H21O11R1Protein <-> UDP: C9H11N2O12P2 + 6-(2-[N-acetyl-beta-D-glucosaminyl]-alpha-D-mannosyl)-beta-D-mannosyl-R: C20H34NO16R1Protein  (CCO-CYTOSOL)

2265. 2.4.1.145-RXN (_2.4.1.145-RXN)
   UDP-alpha-N-acetyl-D-glucosamine: C17H25N3O17P2 + 6-(2-[N-acetyl-beta-D-glucosaminyl]-alpha-D-mannosyl)-beta-D-mannosyl-R: C20H34NO16R1Protein <-> UDP: C9H11N2O12P2 + 3-(2,4-bis[N-acetyl-beta-D-glucosaminyl]-alpha-D-mannosyl)-beta-D-mannosyl-R: C28H47N2O21R1Protein  (CCO-CYTOSOL)

2266. 2.4.1.144-RXN (_2.4.1.144-RXN)
   UDP-alpha-N-acetyl-D-glucosamine: C17H25N3O17P2 + beta-D-mannosyl-[glycoprotein]: C6H11O6a glycoprotein <-> UDP: C9H11N2O12P2 + 4-(N-acetyl-beta-D-glucosaminyl)-beta-D-mannosyl-[glycoprotein]: C14H24NO11a glycoprotein  (CCO-CYTOSOL)

2267. 2.4.1.157-RXN (_2.4.1.157-RXN)
   UDP-D-glucose: C15H24N2O17P2 + a 1,2-diacylglycerol: C5H6O5R1R2 <-> 3-D-Glucosyl-1,2-diacylglycerol: C11H16O10R2 + UDP: C9H11N2O12P2  (CCO-CYTOSOL)

2268. 2.4.1.159-RXN (_2.4.1.159-RXN)
   a flavonol-3-O-D-glucoside: + UDP-L-rhamnose: C15H22N2O16P2 <-> a flavonol 3-O-[beta-L-rhamnosyl-(1->6)-beta-D-glucoside]: + UDP: C9H11N2O12P2  (CCO-CYTOSOL)

2269. 2.4.1.179-RXN (_2.4.1.179-RXN)
   D-galactosyl-1,4-beta-D-glucosyl-R: C12H21O11R + UDP-D-galactose: C15H22N2O17P2 <-> H+: H + D-galactosyl-1,3-beta-D-galactosyl-1,4-beta-D-glucosyl-R: C18H31O16R + UDP: C9H11N2O12P2  (CCO-CYTOSOL)

2270. 2.4.1.188-RXN (_2.4.1.188-RXN)
   UDP-D-glucose: C15H24N2O17P2 + undecaprenyl-N-acetyl-alpha-D-glucosaminyl-pyrophosphate: C63H103NO12P2 <-> H+: H + beta-D-glucosyl-1,4-N-acetyl-D-glucosaminyldiphosphoundecaprenol: C69H113NO17P2 + UDP: C9H11N2O12P2  (CCO-CYTOSOL)

2271. 2.4.1.190-RXN (_2.4.1.190-RXN)
   luteolin 7-O-beta-D-glucuronide: C21H17O12 + UDP-D-glucuronate: C15H19N2O18P2 <-> H+: H + luteolin 7-O-beta-D-diglucuronide: C27H24O18 + UDP: C9H11N2O12P2  (CCO-CYTOSOL)

2272. 2.4.1.191-RXN (_2.4.1.191-RXN)
   UDP-D-glucuronate: C15H19N2O18P2 + luteolin 7-O-beta-D-diglucuronide: C27H24O18 <-> H+: H + UDP: C9H11N2O12P2 + luteolin 7-O-[beta-D-glucuronosyl-(1,2)-beta-D-glucuronide]-4'-O-beta-D-glucuronide: C33H31O24  (CCO-CYTOSOL)

2273. 2.4.1.192-RXN (_2.4.1.192-RXN)
   UDP-D-glucose: C15H24N2O17P2 + (20S,22S,25S)-22,25-epoxyfurost-5-ene-3-beta,26-diol: C27H42O4 <-> H+: H + (20S,22S,25S)-22,25-epoxyfurost-5-ene-3-beta,26-diol 3-o-beta-D-glucoside: C33H52O9 + UDP: C9H11N2O12P2  (CCO-CYTOSOL)

2274. 2.4.1.193-RXN (_2.4.1.193-RXN)
   UDP-D-glucose: C15H24N2O17P2 + (25S)-5-beta-spirostan-3-beta-ol: C27H44O3 <-> H+: H + (25S)-5beta-spirostan-3beta-ol 3-O-beta-D- glucoside: C33H54O8 + UDP: C9H11N2O12P2  (CCO-CYTOSOL)

2275. 2.4.1.194-RXN (_2.4.1.194-RXN)
   UDP-D-glucose: C15H24N2O17P2 + 4-hydroxybenzoate: C7H5O3 <-> H+: H + 4-(beta-D-glucosyloxy)benzoate: C13H15O8 + UDP: C9H11N2O12P2  (CCO-CYTOSOL)

2276. 2.4.1.201-RXN (_2.4.1.201-RXN)
   N-acetyl-beta-D-glucosaminyl-1,6-beta-D-(N-acetyl-B-glucosaminyl-1,2)-beta-D-mannosyl-[glycoprotein]: C22H37N2O16a glycoprotein + UDP-alpha-N-acetyl-D-glucosamine: C17H25N3O17P2 <-> 2,4,6-tris(N-acetyl-beta-D-glucosaminyl)-alpha-D-mannosyl-[glycoprotein]: C30H50N3O21a glycoprotein + H+: H + UDP: C9H11N2O12P2  (CCO-CYTOSOL)

2277. 2.4.1.202-RXN (_2.4.1.202-RXN)
   UDP-D-glucose: C15H24N2O17P2 + DIMBOA: C9H8NO5 <-> H+: H + 2,4-dihydroxy-7-methoxy-2H-1,4-benzoxazin-3(4H)-one2-D-glucoside: C15H18NO10 + UDP: C9H11N2O12P2  (CCO-CYTOSOL)

2278. 2.4.1.206-RXN (_2.4.1.206-RXN)
   beta-D-galactosyl-(1->4)-D-glucosylceramide: C31H56NO13R + UDP-alpha-N-acetyl-D-glucosamine: C17H25N3O17P2 <-> H+: H + N-acetyl-D-glucosaminyl-1,3-beta-D-galactosyl-1,4-beta-D-glucosylceramide: C39H69N2O18R + UDP: C9H11N2O12P2  (CCO-CYTOSOL)

2279. 2.4.1.86-RXN (_2.4.1.86-RXN)
   UDP-D-galactose: C15H22N2O17P2 + N-acetyl-D-glucosaminyl-1,3-beta-D-galactosyl-1,4-beta-D-glucosylceramide: C39H69N2O18R <-> H+: H + UDP: C9H11N2O12P2 + 1,3-beta-D-galactosyl-N-acetyl-D-glucosaminyl-1,3-beta-D-galactosyl-1,4-D-glucosylceramide: C45H79N2O23R  (CCO-CYTOSOL)

2280. 2.4.1.208-RXN (_2.4.1.208-RXN)
   UDP-D-glucose: C15H24N2O17P2 + 1,2-diacyl-3-O-(alpha-D-glucopyranosyl)-sn-glycerol: C11H16O10R2 <-> H+: H + UDP: C9H11N2O12P2 + 1,2-diacyl-3-O-(alpha-D-glucopyranosyl(1->2)-O-alpha-D-glucopyranosyl)sn-glycerol: C17H26O15R2  (CCO-CYTOSOL)

2281. 2.4.1.209-RXN (_2.4.1.209-RXN)
   UDP-D-glucose: C15H24N2O17P2 + cis-p-coumarate: C9H7O3 <-> H+: H + UDP: C9H11N2O12P2 + 4'-O-beta-D-glucosyl-cis-p-coumarate: C15H17O8  (CCO-CYTOSOL)

2282. 2.4.1.210-RXN (_2.4.1.210-RXN)
   UDP-D-glucose: C15H24N2O17P2 + limonoate D-ring-lactone: C26H30O8 + H2O: H2O <-> 2 H+: H + UDP: C9H11N2O12P2 + glucosyl-limonin: C32H41O14  (CCO-CYTOSOL)

2283. 2.4.1.219-RXN (_2.4.1.219-RXN)
   UDP-D-glucose: C15H24N2O17P2 + vomilenine: C21H22N2O3 <-> H+: H + raucaffricine: C27H32N2O8 + UDP: C9H11N2O12P2  (CCO-CYTOSOL)

2284. 2.4.1.220-RXN (_2.4.1.220-RXN)
   UDP-D-glucose: C15H24N2O17P2 + indoxyl: C8H7NO <-> H+: H + indican: C14H17NO6 + UDP: C9H11N2O12P2  (CCO-CYTOSOL)

2285. 2.4.1.224-RXN (_2.4.1.224-RXN)
   beta-D-glucuronosyl-[heparan sulfate]: C7H10O6heparan sulfate + UDP-alpha-N-acetyl-D-glucosamine: C17H25N3O17P2 <-> N-acetyl-alpha-D-glucosaminide-[heparan sulfate]: C8H14NO6heparan sulfate + H+: H + UDP: C9H11N2O12P2  (CCO-CYTOSOL)

2286. 2.4.1.225-RXN (_2.4.1.225-RXN)
   N-acetyl-alpha-D-glucosaminide-[heparan sulfate]: C8H14NO6heparan sulfate + UDP-D-glucuronate: C15H19N2O18P2 <-> beta-D-glucuronosyl-[heparan sulfate]: C7H10O6heparan sulfate + UDP: C9H11N2O12P2  (CCO-CYTOSOL)

2287. 2.4.1.180-RXN (_2.4.1.180-RXN)
   UDP-N-acetyl-beta-D-mannosaminouronate: C17H22N3O18P2 + a lipopolysaccharide: C205H366N3O117P5 <-> UDP: C9H11N2O12P2 + N-acetyl-beta-D-mannosaminouronosyl-1,4-lipopolysaccharide:  (CCO-CYTOSOL)

2288. 2.4.1.181-RXN (_2.4.1.181-RXN)
   UDP-D-glucose: C15H24N2O17P2 + a hydroxyanthraquinone: <-> UDP: C9H11N2O12P2 + a glucosyloxyanthraquinone: C20H18O8  (CCO-CYTOSOL)

2289. 2.4.1.185-RXN (_2.4.1.185-RXN)
   UDP-D-glucose: C15H24N2O17P2 + a flavanone: <-> a flavanone-7-O-beta-D-glucoside: + UDP: C9H11N2O12P2  (CCO-CYTOSOL)

2290. 1->2 UDP-rhamnosyltransferase (RXN-5001)
   UDP-L-rhamnose: C15H22N2O16P2 + a flavanone-7-O-beta-D-glucoside: <-> UDP: C9H11N2O12P2 + a flavanone 7-O-(beta-L-rhamnosyl-(1,2)-beta-D-glucoside:  (CCO-CYTOSOL)

2291. 2.4.1.195-RXN (_2.4.1.195-RXN)
   UDP-D-glucose: C15H24N2O17P2 + phenylacetothiohydroximate: C8H8NOS <-> desulfoglucotropeolin: C14H19NO6S + UDP: C9H11N2O12P2  (CCO-CYTOSOL)

2292. 2.4.1.198-RXN (_2.4.1.198-RXN)
   an L-1-phosphatidyl-inositol: C11H17O13R2P + UDP-alpha-N-acetyl-D-glucosamine: C17H25N3O17P2 <-> 6-(N-acetyl-D-glucosaminyl)-1-phosphatidyl-1D-myo-inositol: C19H30NO18R2P + UDP: C9H11N2O12P2  (CCO-CYTOSOL)

2293. 2.4.1.205-RXN (_2.4.1.205-RXN)
   a galactogen: + UDP-D-galactose: C15H22N2O17P2 <-> a galactogen: + UDP: C9H11N2O12P2  (CCO-CYTOSOL)

2294. 2.4.1.212-RXN (_2.4.1.212-RXN)
   N-acetyl-alpha-D-glucosaminide-[hyaluronan]: C8H14NO6hyaluronan + UDP-D-glucuronate: C15H19N2O18P2 <-> beta-D-glucuronosyl-[hyaluronan]: C7H10O6hyaluronan + UDP: C9H11N2O12P2  (CCO-CYTOSOL)

2295. Alternating UDP-alpha-N-acetyl-D-glucosamine:beta-D-glucuronosyl-(1->3)-[nascent hyaluronan] 4-N-acetyl-beta-D-glucosaminyltransferase and UDP-alpha-D-glucuronate:N-acetyl-beta-D-glucosaminyl-(1->4)-[nascent hyaluronan] 3-beta-D-glucuronosyltransferase (RXN-11627)
   UDP-alpha-N-acetyl-D-glucosamine: C17H25N3O17P2 + beta-D-glucuronosyl-[hyaluronan]: C7H10O6hyaluronan <-> N-acetyl-alpha-D-glucosaminide-[hyaluronan]: C8H14NO6hyaluronan + UDP: C9H11N2O12P2  (CCO-CYTOSOL)

2296. 2.4.1.228-RXN (_2.4.1.228-RXN)
   beta-D-galactosyl-(1->4)-D-glucosylceramide: C31H56NO13R + UDP-D-galactose: C15H22N2O17P2 <-> H+: H + alpha-D-galactosyl-(1->4)-beta-D-galactosyl-(1->4)-D-glucosylceramide: C37H66NO18R + UDP: C9H11N2O12P2  (CCO-CYTOSOL)

2297. 2.4.1.79-RXN (_2.4.1.79-RXN)
   alpha-D-galactosyl-(1->4)-beta-D-galactosyl-(1->4)-D-glucosylceramide: C37H66NO18R + UDP-N-acetyl-D-galactosamine: C17H25N3O17P2 <-> H+: H + N-acetyl-galactosaminyl-(1,3)-D-galactosyl-(1,4)-D-galactosyl-(1,4)-D-glucosylceramide: C45H79N2O23R + UDP: C9H11N2O12P2  (CCO-CYTOSOL)

2298. 2.4.1.88-RXN (_2.4.1.88-RXN)
   N-acetyl-galactosaminyl-(1,3)-D-galactosyl-(1,4)-D-galactosyl-(1,4)-D-glucosylceramide: C45H79N2O23R + UDP-N-acetyl-D-galactosamine: C17H25N3O17P2 <-> H+: H + forssman hapten: C53H92N3O28R + UDP: C9H11N2O12P2  (CCO-CYTOSOL)

2299. 2.4.1.23-RXN (_2.4.1.23-RXN)
   sphingosine: C18H38NO2 + UDP-D-galactose: C15H22N2O17P2 <-> H+: H + psychosine: C24H48NO7 + UDP: C9H11N2O12P2  (CCO-CYTOSOL)

2300. 2.4.1.234-RXN (_2.4.1.234-RXN)
   UDP-D-galactose: C15H22N2O17P2 + kaempferol: C15H9O6 <-> H+: H + UDP: C9H11N2O12P2 + kaempferol 3-O-beta-D-galactoside: C21H19O11  (CCO-CYTOSOL)

2301. 2.4.1.244-RXN (_2.4.1.244-RXN)
   UDP-N-acetyl-D-galactosamine: C17H25N3O17P2 + N-acetyl-beta-D-glucosaminyl-[glycoprotein]: C9H16NO5a glycoprotein <-> N-acetyl-beta-D-galactosaminyl-(1->4)-N-acetyl-beta-D-glucosaminyl-[glycoprotein]: C16H27N2O11a glycoprotein + H+: H + UDP: C9H11N2O12P2  (CCO-CYTOSOL)

2302. 2.4.1.38-RXN (_2.4.1.38-RXN)
   N-acetyl-beta-D-glucosaminyl-[glycoprotein]: C9H16NO5a glycoprotein + UDP-D-galactose: C15H22N2O17P2 <-> beta-D-galactosyl-1,4-N-acetyl-beta-D-glucosaminyl-[glycoprotein]: C14H24NO11a glycoprotein + H+: H + UDP: C9H11N2O12P2  (CCO-CYTOSOL)

2303. 2.4.1.39-RXN (_2.4.1.39-RXN)
   estradiol-17-alpha-3-D-glucuronoside: C24H31O8 + UDP-alpha-N-acetyl-D-glucosamine: C17H25N3O17P2 <-> H+: H + 17-alpha-(N-acetyl-D-glucosaminyl)estradiol 3-D-glucuronoside: C32H44NO13 + UDP: C9H11N2O12P2  (CCO-CYTOSOL)

2304. 2.4.1.45-RXN (_2.4.1.45-RXN)
   2-(2-hydroxyacyl)sphingosine: C20H38NO4R + UDP-D-galactose: C15H22N2O17P2 <-> H+: H + 1-(beta-D-galactosyl)-2-(2-hydroxyacyl)sphingosine: C26H48NO9R + UDP: C9H11N2O12P2  (CCO-CYTOSOL)

2305. 2.4.1.52-RXN (_2.4.1.52-RXN)
   UDP-D-glucose: C15H24N2O17P2 + poly (glycerol phosphate): C8H20O18R1P3 <-> H+: H + alpha-D-glucosylpoly (glycerol phosphate): C14H30O23R1P3 + UDP: C9H11N2O12P2  (CCO-CYTOSOL)

2306. 2.4.1.53-RXN (_2.4.1.53-RXN)
   UDP-D-glucose: C15H24N2O17P2 + poly(ribitol phosphate): C15H34O24R1P3 <-> H+: H + beta-D-glucosylpoly (ribotol phosphate): C21H44O29R1P3 + UDP: C9H11N2O12P2  (CCO-CYTOSOL)

2307. 2.4.1.70-RXN (_2.4.1.70-RXN)
   poly(ribitol phosphate): C15H34O24R1P3 + UDP-alpha-N-acetyl-D-glucosamine: C17H25N3O17P2 <-> H+: H + N-acetyl-D-glucosaminyl-poly(ribitol phosphate): C23H47NO29R1P3 + UDP: C9H11N2O12P2  (CCO-CYTOSOL)

2308. 2.4.1.78-RXN (_2.4.1.78-RXN)
   UDP-D-glucose: C15H24N2O17P2 + polyprenyl phosphate: C15H26O4R1P <-> H+: H + polyprenylphosphate-glucose: C21H36O9R1P + UDP: C9H11N2O12P2  (CCO-CYTOSOL)

2309. 2.4.1.92-RXN (_2.4.1.92-RXN)
   N-acetylneuraminyl-2,3-alpha-D-galactosyl-1,4-beta-D-glucosylceramide: C42H73N2O21R + UDP-N-acetyl-D-galactosamine: C17H25N3O17P2 <-> H+: H + N-acetyl-D-galactosaminyl-(N-acetylneuraminyl)-D-galactosyl-D-glucosylceramide: C50H86N3O26R + UDP: C9H11N2O12P2  (CCO-CYTOSOL)

2310. UDPglucose:1,2-dihydroxy-9,10-anthraquinone (ALIZARIN-2-BETA-GLUCOSYLTRANSFERASE-RXN)
   UDP-D-glucose: C15H24N2O17P2 + alizarin: C14H8O4 <-> H+: H + 1-hydroxy-2-(beta-D-glucosyloxy)-9,10- anthraquinone: C20H18O9 + UDP: C9H11N2O12P2  (CCO-CYTOSOL)

2311. UDPglucose:gibberellin 2-O-beta-D-glucosyltransferase (GIBBERELLIN-BETA-GLUCOSYLTRANSFERASE-RXN)
   UDP-D-glucose: C15H24N2O17P2 + H+: H + GA3: C19H21O6 <-> gibberellin 2-O-beta-D-glucoside: C25H33O11 + UDP: C9H11N2O12P2  (CCO-CYTOSOL)

2312. 2.4.1.229-RXN (_2.4.1.229-RXN)
   UDP-alpha-N-acetyl-D-glucosamine: C17H25N3O17P2 + a protein hydroxyproline: C5H7NO2Protein2 <-> a protein-O-(N-acetyl-D-glucosaminyl)hydroxyproline: C13H20N2O7Protein2 + UDP: C9H11N2O12P2  (CCO-CYTOSOL)

2313. 2.4.1.237-RXN (_2.4.1.237-RXN)
   UDP-D-glucose: C15H24N2O17P2 + a flavonol: <-> UDP: C9H11N2O12P2 + a flavonol-7-O-beta-D-glucosides:  (CCO-CYTOSOL)

2314. 2.4.1.238-RXN (_2.4.1.238-RXN)
   UDP-D-glucose: C15H24N2O17P2 + an anthocyanin: <-> UDP: C9H11N2O12P2 + an anthocyanin 3'-O-beta-D glucoside:  (CCO-CYTOSOL)

2315. 2.4.1.239-RXN (_2.4.1.239-RXN)
   UDP-D-glucose: C15H24N2O17P2 + a flavonol-3-O-beta-D-glucoside: <-> UDP: C9H11N2O12P2 + a flavonol 3-O beta-D-glucosyl-(1->2)-beta-D-glucoside:  (CCO-CYTOSOL)

2316. 2.4.1.240-RXN (_2.4.1.240-RXN)
   UDP-D-glucose: C15H24N2O17P2 + a flavonol 3-O beta-D-glucosyl-(1->2)-beta-D-glucoside: <-> UDP: C9H11N2O12P2 + a flavonol 3-O-(beta-D-glucosyl-(1->2)-beta-D-glucosyl (1->2)-beta-D-glucoside):  (CCO-CYTOSOL)

2317. 2.4.1.37-RXN (_2.4.1.37-RXN)
   a glycoprotein-alpha-L-fucosyl-(1,2)-D-galactose: C12H21O10R1Protein + UDP-D-galactose: C15H22N2O17P2 <-> UDP: C9H11N2O12P2 + a galactosyl-(1->3)-[alpha-L-fucosyl(1->2)]-D-galactosyl-R:  (CCO-CYTOSOL)

2318. 2.4.1.40-RXN (_2.4.1.40-RXN)
   a glycoprotein-alpha-L-fucosyl-(1,2)-D-galactose: C12H21O10R1Protein + UDP-N-acetyl-D-galactosamine: C17H25N3O17P2 <-> glycoprotein N-acetyl-alpha-D-galactosaminyl-(1,3)-[alpha-L-fucosyl-(1,2)]-D-galactose: C20H34NO15R + UDP: C9H11N2O12P2  (CCO-CYTOSOL)

2319. 2.4.1.41-RXN (_2.4.1.41-RXN)
   a polypeptide: + UDP-N-acetyl-D-galactosamine: C17H25N3O17P2 <-> N-acetyl-D-galactosaminyl-polypeptide: + UDP: C9H11N2O12P2  (CCO-CYTOSOL)

2320. 2.4.1.43-RXN (_2.4.1.43-RXN)
   a homogalacturonan: C18H24O17R1R2 + UDP-D-galacturonate: C15H19N2O18P2 <-> a homogalacturonan: C18H24O17R1R2 + UDP: C9H11N2O12P2  (CCO-CYTOSOL)

2321. 2.4.1.44-RXN (_2.4.1.44-RXN)
   a lipopolysaccharide: C205H366N3O117P5 + UDP-D-galactose: C15H22N2O17P2 <-> a D-galactosyl-lipopolysaccharide: + UDP: C9H11N2O12P2  (CCO-CYTOSOL)

2322. 2.4.1.46-RXN (_2.4.1.46-RXN)
   a 1,2-diacylglycerol: C5H6O5R1R2 + UDP-D-galactose: C15H22N2O17P2 <-> a monogalactosyldiacylgycerol: C11H16O10R1R2 + UDP: C9H11N2O12P2  (CCO-CYTOSOL)

2323. galactolipid O-acyltransferase (GALACTOLIPID-O-ACYLTRANSFERASE-RXN)
   2 a monogalactosyldiacylgycerol: C11H16O10R1R2 <-> mono-beta-D-galactosylacylglycerol: C10H17O9R + acylmono-beta-D-galactosyldiacylglycerol: C12H15O11R3  (CCO-CYTOSOL)

2324. 3-(beta-D-galactosyl)-1,2-diacyl-sn-glycerol:3-(beta-D-galactosyl)-1,2-diacyl-sn-glycerol beta-D-galactosyltransferase (RXN-9977)
   2 a monogalactosyldiacylgycerol: C11H16O10R1R2 <-> a digalactosyldiacylglycerol: C17H26O15R1R2 + a 1,2-diacylglycerol: C5H6O5R1R2  (CCO-CYTOSOL)

2325. 2.3.1.158-RXN (_2.3.1.158-RXN)
   a 1,2-diacylglycerol: C5H6O5R1R2 + a phospholipid: C5H6O8R1R2R3P <-> a triacylglycerol: C6H5O6R1R2R3 + a lysophospholipid: C4H7O7R1R2P  (CCO-CYTOSOL)

2326. 2.3.1.77-RXN (_2.3.1.77-RXN)
   a 3-beta-hydroxysterol: C19H31OR1 + a triacylglycerol: C6H5O6R1R2R3 <-> a 3-beta-hydroxysterol ester: C19H30OR12 + a 1,2-diacylglycerol: C5H6O5R1R2  (CCO-CYTOSOL)

2327. 2.7.8.27-RXN (_2.7.8.27-RXN)
   a sphingosine-containing ceramide: C19H36NO3R + a phosphatidylcholine: C10H18NO8R1R2P <-> a sphingomyelin: C24H49N2O6R1P + a 1,2-diacylglycerol: C5H6O5R1R2  (CCO-CYTOSOL)

2328. 3.1.4.11-RXN (_3.1.4.11-RXN)
   a 1-phosphatidyl-1D-myo-inositol 4,5-bisphosphate: C11H19O19R2P3 + H2O: H2O <-> a 1,2-diacylglycerol: C5H6O5R1R2 + D-myo-inositol (1,4,5)-trisphosphate: C6H9O15P3  (CCO-CYTOSOL)

2329. 3.1.4.10-RXN (_3.1.4.10-RXN)
   an L-1-phosphatidyl-inositol: C11H17O13R2P <-> a 1,2-diacylglycerol: C5H6O5R1R2 + D-myo-inositol 1,2-cyclic phosphate: C6H10O8P  (CCO-CYTOSOL)

2330. 3.1.4.36-RXN (_3.1.4.36-RXN)
   D-myo-inositol 1,2-cyclic phosphate: C6H10O8P + H2O: H2O <-> 1D-myo-inositol (1)-monophosphate: C6H11O9P + H+: H  (CCO-CYTOSOL)

2331. 3.1.4.43-RXN (_3.1.4.43-RXN)
   sn-glycero-3-phospho-1-inositol: C9H18O11P + H2O: H2O <-> H+: H + 1D-myo-inositol (1)-monophosphate: C6H11O9P + glycerol: C3H8O3  (CCO-CYTOSOL)

2332. 3.1.1.23-RXN (_3.1.1.23-RXN)
   1-monoacylglycerol: C4H7O4R + H2O: H2O <-> a fatty acid: C4H6O2R + glycerol: C3H8O3  (CCO-CYTOSOL)

2333. 3.1.1.77-RXN (_3.1.1.77-RXN)
   3-(acyloxy)acyl group of bacterial toxin: C60H112NO14P <-> 3-hydroxyacyl group of bacterial toxin: C34H64NO12P + a fatty acid: C4H6O2R  (CCO-CYTOSOL)

2334. HACH (ACYLCARNITINE-HYDROLASE-RXN)
   an O-acyl-L-carnitine: C8H14NO4R + H2O: H2O <-> L-carnitine: C7H15NO3 + a fatty acid: C4H6O2R  (CCO-CYTOSOL)

2335. L-Carnitine hydro-lyase (CARNDEHYDRA-RXN)
   L-carnitine: C7H15NO3 <-> H2O: H2O + crotono-betaine: C7H13NO2  (CCO-CYTOSOL)

2336. CROTCOALIG-RXN
   H+: H + coenzyme A: C21H32N7O16P3S + crotono-betaine: C7H13NO2 <-> crotonobetainyl-CoA: C28H44N8O17P3S + H2O: H2O  (CCO-CYTOSOL)

2337. RXN0-3561
   L-carnitinyl-CoA: C28H46N8O18P3S <-> crotonobetainyl-CoA: C28H44N8O17P3S + H2O: H2O  (CCO-CYTOSOL)

2338. sulfhydryl oxidase (THIOL-OXIDASE-RXN)
   oxygen: O2 + 4 R'C(R)SH: CH2R1R2S <-> 2 H2O: H2O + 2 R'C(R)S-S(R)CR': C2H2R1R2R3RS2  (CCO-CYTOSOL)

2339. MsrA (RXN-8668)
   a protein L-methionine: + an oxidized thioredoxin: + H2O: H2O <-> a protein-L-methionine-(S)-S-oxide: + a reduced thioredoxin:  (CCO-CYTOSOL)

2340. RXN-9944
   2 a reduced ferredoxin: + an oxidized thioredoxin: <-> 2 an oxidized ferredoxin: + a reduced thioredoxin:  (CCO-CYTOSOL)

2341. METLENETHFRED-FERRE-RXN
   5,10-methylene-THF: C20H23N7O6 + a reduced ferredoxin: <-> 5-methyl-tetrahydrofolate: C20H25N7O6 + an oxidized ferredoxin:  (CCO-CYTOSOL)

2342. R130-RXN
   glutathione-sulfite: C10H15N3O9S2 + a reduced ferredoxin: <-> S-sulfanylglutathione: C10H16N3O6S2 + an oxidized ferredoxin:  (CCO-CYTOSOL)

2343. R304-RXN
   D-glyceraldehyde-3-phosphate: C3H5O6P + an oxidized ferredoxin: <-> 3-phospho-D-glycerate: C3H4O7P + a reduced ferredoxin:  (CCO-CYTOSOL)

2344. 3PGAREARR-RXN (_3PGAREARR-RXN)
   3-phospho-D-glycerate: C3H4O7P <-> 2-phospho-D-glycerate: C3H4O7P  (CCO-CYTOSOL)

2345. 2PGADEHYDRAT-RXN (_2PGADEHYDRAT-RXN)
   2-phospho-D-glycerate: C3H4O7P <-> phosphoenolpyruvate: C3H2O6P + H2O: H2O  (CCO-CYTOSOL)

2346. 2.5.1.19-RXN (_2.5.1.19-RXN)
   shikimate-3-phosphate: C7H8O8P + phosphoenolpyruvate: C3H2O6P <-> 5-enolpyruvyl-shikimate-3-phosphate: C10H9O10P + phosphate: HO4P  (CCO-CYTOSOL)

2347. 13-BETA-GLUCAN-PHOSPHORYLASE-RXN (_13-BETA-GLUCAN-PHOSPHORYLASE-RXN)
   phosphate: HO4P + a 1,3-beta-D-glucan: C18H30O16R2 <-> alpha-D-glucose 1-phosphate: C6H11O9P + a 1,3-beta-D-glucan: C18H30O16R2  (CCO-CYTOSOL)

2348. 13-BETA-OLIGOGLUCAN-PHOSPHORYLASE-RXN (_13-BETA-OLIGOGLUCAN-PHOSPHORYLASE-RXN)
   phosphate: HO4P + a 1,3-beta-D-glucan: C18H30O16R2 <-> alpha-D-glucose 1-phosphate: C6H11O9P + a 1,3-beta-D-glucan: C18H30O16R2  (CCO-CYTOSOL)

2349. (1->4)-beta-D-glucan:phosphate alpha-D-glucosyltransferase (CELLODEXTRIN-PHOSPHORYLASE-RXN)
   a 1,4-beta-D-glucan: C24H42O21 + phosphate: HO4P <-> a 1,4-beta-D-glucan: C24H42O21 + alpha-D-glucose 1-phosphate: C6H11O9P  (CCO-CYTOSOL)

2350. glycogen phosphorylase (GLYMALTOPHOSPHORYL-RXN)
   a glycogen: + phosphate: HO4P <-> alpha-D-glucose 1-phosphate: C6H11O9P + maltotetraose: C24H42O21  (CCO-CYTOSOL)

2351. alpha-D-Glucose-1-phosphate:alpha-D-glucose-1-phosphate (MALTOSE-SYNTHASE-RXN)
   2 alpha-D-glucose 1-phosphate: C6H11O9P + H2O: H2O <-> maltose: C12H22O11 + 2 phosphate: HO4P  (CCO-CYTOSOL)

2352. 3.2.1.68-RXN (_3.2.1.68-RXN)
   a 1-6-alpha-D-glucan: + H2O: H2O <-> a 1-6-alpha-D-glucan: + maltose: C12H22O11  (CCO-CYTOSOL)

2353. 5.1.3.21-RXN (_5.1.3.21-RXN)
   alpha-maltose: C12H22O11 <-> maltose: C12H22O11  (CCO-CYTOSOL)

2354. 5.4.99.16-RXN (_5.4.99.16-RXN)
   maltose: C12H22O11 <-> trehalose: C12H22O11  (CCO-CYTOSOL)

2355. 3.2.1.141-RXN (_3.2.1.141-RXN)
   a maltooligosyl-trehalose: <-> a maltodextrin: C18H31O15R1 + trehalose: C12H22O11  (CCO-CYTOSOL)

2356. Debranching enzyme (ISOAMYL-RXN)
   a maltodextrin: C18H31O15R1 <-> maltotetraose: C24H42O21  (CCO-CYTOSOL)

2357. 5.4.99.15-RXN (_5.4.99.15-RXN)
   a maltodextrin: C18H31O15R1 <-> a maltooligosyl-trehalose:  (CCO-CYTOSOL)